One subsystem of Lactobacillus backii strain TMW 1.1989 (Tjmoutinho/Lactobacillus), a genome-scale metabolic model of Loigolactobacillus backii: 21 reactions and 21 genes.
The model file names no subsystems; reactions are grouped by the subsystem or pathway that their identifiers have in BiGG, VMH, KEGG or MetaCyc, so a group may be only a fragment of its pathway.

reaction | equation | compartment | EC | gene rule | PMID
Creatinine iminohydrolase | H2O + H+ + Creatinine <-> NH3 + N-Methylhydantoin | cytosol | 3.5.4.1, 3.5.4.21 | 375175_._20_._peg_._601 | -
1-Pyrroline-4-hydroxy-2-carboxylate aminohydrolase (decyclizing) | NH3 + 2,5-Dioxopentanoate -> H2O + H+ + 1-Pyrroline-4-hydroxy-2-carboxylate | cytosol | 3.5.4.22 | 375175_._20_._peg_._603 | -
gamma-glutamyl-gamma aminobutyric acid dehydrogenase | H2O + NADP + gamma-glutamyl-gamma-butyraldehyde -> NADPH + 2 H+ + gamma-Glutamyl-GABA | cytosol | 1.2.1.- | 375175_._20_._peg_._559 | -
N2-Acetyl-L-ornithine:2-oxoglutarate aminotransferase | 2-Oxoglutarate + N-Acetylornithine <-> L-Glutamate + 2-Acetamido-5-oxopentanoate | cytosol | 2.6.1.11 | 375175_._20_._peg_._1158 | -
ATP:L-glutamate 5-phosphotransferase | ATP + L-Glutamate <-> ADP + L-Glutamyl 5-phosphate | cytosol | 2.7.2.11 | 375175_._20_._peg_._2190 | -
L-glutamate-5-semialdehyde:NADP+ 5-oxidoreductase (phosphorylating) | NADPH + H+ + L-Glutamyl 5-phosphate -> NADP + Phosphate + L-Glutamate5-semialdehyde | cytosol | 1.2.1.41 | 375175_._20_._peg_._2189 | -
L-glutamate 5-semialdehyde dehydratase (spontaneous) | L-Glutamate5-semialdehyde -> H2O + H+ + 1-Pyrroline-5-carboxylate | cytosol | - | - | -
L-Proline:NADP+ 5-oxidoreductase | NADP + L-Proline <-> NADPH + 2 H+ + 1-Pyrroline-5-carboxylate | cytosol | 1.5.1.2 | 375175_._20_._peg_._43 | -
L-Proline:NAD+ 5-oxidoreductase | NAD + L-Proline <-> NADH + 2 H+ + 1-Pyrroline-5-carboxylate | cytosol | 1.5.1.2 | 375175_._20_._peg_._43 | -
Acetyl-CoA:L-glutamate N-acetyltransferase | Acetyl-CoA + L-Glutamate -> CoA + H+ + N-Acetyl-L-glutamate | cytosol | 2.3.1.1 | 375175_._20_._peg_._1156 | -
N2-Acetyl-L-ornithine:L-glutamate N-acetyltransferase | L-Glutamate + N-Acetylornithine <-> Ornithine + N-Acetyl-L-glutamate | cytosol | 2.3.1.35 | 375175_._20_._peg_._1156 | -
L-ornithine carboxy-lyase (putrescine-forming) | Ornithine + H+ -> CO2 + Putrescine | cytosol | 4.1.1.17 | 375175_._20_._peg_._1988 | -
Carbamoyl-phosphate:L-ornithine carbamoyltransferase | Ornithine + Carbamoylphosphate -> Phosphate + H+ + Citrulline | cytosol | 2.1.3.3 | 375175_._20_._peg_._1159 | -
ATP:N-acetyl-L-glutamate 5-phosphotransferase | ATP + N-Acetyl-L-glutamate <-> ADP + n-acetylglutamyl-phosphate | cytosol | 2.7.2.8 | 375175_._20_._peg_._1157 or 375175_._20_._peg_._1157 | -
N-acetyl-L-glutamate-5-semialdehyde:NADP+ 5-oxidoreductase (phosphrylating) | NADPH + H+ + n-acetylglutamyl-phosphate -> NADP + Phosphate + 2-Acetamido-5-oxopentanoate | cytosol | 1.2.1.38 | 375175_._20_._peg_._1155 | -
carbamoyl-phosphate:N2-acetyl-L-ornithine carbamoyltransferase | Carbamoylphosphate + N-Acetylornithine -> Phosphate + H+ + N-Acetyl-L-citrulline | cytosol | 2.1.3.9 | 375175_._20_._peg_._2197 | -
4-aminobutanal:NAD+ 1-oxidoreductase | H2O + NAD + 4-Aminobutanal -> NADH + 2 H+ + GABA | cytosol | 1.2.1.-, 1.2.1.19, 1.2.1.3 | 375175_._20_._peg_._559 | -
rxn05126 | H2O + NAD + gamma-glutamyl-gamma-butyraldehyde -> NADH + 2 H+ + gamma-Glutamyl-GABA | cytosol | 1.2.1.- | 375175_._20_._peg_._559 | -
5-Aminopentanoate:lipoate oxidoreductase (cyclizing) | 5-Aminopentanoate + Lipoate <-> D-Proline + Dihydrolipoate | cytosol | 1.21.4.1, 1.4.1.12 | (375175_._20_._peg_._806 or 375175_._20_._peg_._807) or (375175_._20_._peg_._804 or 375175_._20_._peg_._808 or 375175_._20_._peg_._809) or (375175_._20_._peg_._804 or 375175_._20_._peg_._808 or 375175_._20_._peg_._809) | -
proline racemase | L-Proline <-> D-Proline | cytosol | 5.1.1.4 | 375175_._20_._peg_._810 | -
Urea-1-carboxylate amidohydrolase | H2O + 3 H+ + Allophanate -> 2 CO2 + 2 NH3 | cytosol | 3.5.1.54 | 375175_._20_._peg_._996 and 375175_._20_._peg_._997 | -

Genes: 375175_._20_._peg_._2190, 375175_._20_._peg_._1156, 375175_._20_._peg_._601, 375175_._20_._peg_._1988, 375175_._20_._peg_._603, 375175_._20_._peg_._559, 375175_._20_._peg_._1158, 375175_._20_._peg_._1157, 375175_._20_._peg_._43, 375175_._20_._peg_._2197, 375175_._20_._peg_._806, 375175_._20_._peg_._807, 375175_._20_._peg_._804, 375175_._20_._peg_._808, 375175_._20_._peg_._809, 375175_._20_._peg_._2189, 375175_._20_._peg_._1155, 375175_._20_._peg_._996, 375175_._20_._peg_._997, 375175_._20_._peg_._1159, 375175_._20_._peg_._810

Subsystem: Arginine and proline metabolism